UDP-N-acetyl-D-glucosamine biosynthesis I in an organism or community that the file does not name
Subsystem of B22L (wtscott31/megasphaera-mjr8396c-gem), a genome-scale metabolic model of an organism or community that the file does not name. It holds 9 reactions and 4 genes.

1. D-glucose-6-phosphate aldose-ketose-isomerase (rxn00558_c0), EC 5.3.1.9
   D-glucose-6-phosphate ⇌ D-fructose-6-phosphate  (cytosol)
   Genes: NZ_CP007443_1_242

2. L-glutamine:D-fructose-6-phosphate isomerase (deaminating) (rxn00555_c0), EC 2.6.1.16
   L-Glutamine + D-fructose-6-phosphate ⇌ L-Glutamate + D-Glucosamine phosphate  (cytosol)
   Genes: NZ_CP007443_1_495

3. L-glutamine:D-fructose-6-phosphate isomerase (deaminating) (rxn15064_c0), EC 2.6.1.16
   L-Glutamine + 6-O-phosphonato-beta-D-fructofuranose ⇌ L-Glutamate + D-Glucosamine phosphate  (cytosol)
   Genes: NZ_CP007443_1_495

4. D-Glucosamine 1-phosphate 1,6-phosphomutase (rxn01485_c0), EC 5.4.2.10
   D-Glucosamine1-phosphate ⇌ D-Glucosamine phosphate  (cytosol)
   Genes: NZ_CP007443_1_1444

5. beta-D-Glucose 6-phosphate ketol-isomerase (rxn02380_c0), EC 5.3.1.9
   beta-D-Glucose 6-phosphate ⇌ D-fructose-6-phosphate  (cytosol)
   Genes: NZ_CP007443_1_242

6. alpha-D-Glucose 6-phosphate ketol-isomerase (rxn01977_c0), EC 5.3.1.9
   D-glucose-6-phosphate ⇌ beta-D-Glucose 6-phosphate  (cytosol)
   Genes: NZ_CP007443_1_242

7. Acetyl-CoA:D-glucosamine-1-phosphate N-acetyltransferase (rxn03638_c0), EC 2.3.1.157
   Acetyl-CoA + D-Glucosamine1-phosphate → H+ + CoA + N-Acetyl-D-glucosamine1-phosphate  (cytosol)
   Genes: NZ_CP007443_1_933

8. UTP:N-acetyl-alpha-D-glucosamine-1-phosphate uridylyltransferase (rxn00293_c0), EC 2.7.7.23
   UTP + N-Acetyl-D-glucosamine1-phosphate ⇌ PPi + UDP-N-acetylglucosamine  (cytosol)
   Genes: NZ_CP007443_1_933

9. alpha-D-Glucose 6-phosphate ketol-isomerase (rxn15364_c0), EC 5.3.1.9
   6-O-phosphonato-alpha-D-glucopyranose ⇌ 6-O-phosphonato-beta-D-fructofuranose  (cytosol)
   Genes: NZ_CP007443_1_242